Vitamins and Cofactor Biosynthesis in an organism or community that the file does not name
Subsystem of B_animalis_subsp_lactis_BL_04 (behzadk/ParaGEM), a genome-scale metabolic model of an organism or community that the file does not name. It holds 4 reactions and 2 genes.
The model file names no subsystems; reactions are grouped by the subsystem or pathway that their identifiers have in BiGG, VMH, KEGG or MetaCyc, so a group may be only a fragment of its pathway.

1. Hydroxymethylpyrimidine kinase (CTP)
   4-Amino-5-hydroxymethyl-2-methylpyrimidine + CTP -> 4-Amino-2-methyl-5-phosphomethylpyrimidine + CDP + H+  (cytosol)
   Genes: ACS46593_1

2. Hydroxymethylpyrimidine kinase (UTP)
   4-Amino-5-hydroxymethyl-2-methylpyrimidine + UTP -> 4-Amino-2-methyl-5-phosphomethylpyrimidine + H+ + UDP  (cytosol)
   Genes: ACS46593_1

3. Hydroxymethylpyrimidine kinase (GTP)
   4-Amino-5-hydroxymethyl-2-methylpyrimidine + GTP -> 4-Amino-2-methyl-5-phosphomethylpyrimidine + GDP + H+  (cytosol)
   Genes: ACS46593_1

4. 2C-methyl-D-erythritol 2,4 cyclodiphosphate dehydratase
   2-C-methyl-D-erythritol 2,4-cyclodiphosphate + H+ + Ferredoxin (reduced form 4:2) -> 1-hydroxy-2-methyl-2-(E)-butenyl 4-diphosphate + H2O + Ferredoxin (oxidized form 4:2)  (cytosol)
   Genes: ACS46605_1